EMBL GEMs Butyrivibrio proteoclasticus P18: Citric Acid Cycle
Organism: Butyrivibrio proteoclasticus P18
9 reactions and 8 genes.
The model file names no subsystems; reactions are grouped by the subsystem or pathway that their identifiers have in BiGG, VMH, KEGG or MetaCyc, so a group may be only a fragment of its pathway.

- Fumarate + H2O ⇌ L-Malate in the cytosol. Fumarase (EC 4.2.1.2), encoded by WP_074890222.1 and WP_074890348.1.
- L-Malate + Nicotinamide adenine dinucleotide ⇌ H+ + Nicotinamide adenine dinucleotide - reduced + Oxaloacetate in the cytosol. Malate dehydrogenase (EC 1.1.1.37), encoded by WP_074891581.1.
- Acetyl-CoA + H2O + Oxaloacetate → Citrate + Coenzyme A + H+ in the cytosol. Citrate synthase (EC 2.3.3.3), encoded by WP_074884026.1 or WP_074890491.1.
- Citrate ⇌ Isocitrate in the cytosol. Aconitase (EC 4.2.1.3), encoded by WP_074887826.1.
- Cis-Aconitate + H2O ⇌ Isocitrate in the cytosol. Aconitase (half-reaction B, Isocitrate hydro-lyase) (EC 4.2.1.3), encoded by WP_074887826.1.
- Isocitrate + Nicotinamide adenine dinucleotide phosphate ⇌ 2-Oxoglutarate + CO2 + Nicotinamide adenine dinucleotide phosphate - reduced in the cytosol. Isocitrate dehydrogenase (NADP) (EC 1.1.1.42), encoded by WP_074890496.1.
- 2-Oxoglutarate + H+ → CO2 + Succinic semialdehyde in the cytosol. 2 oxoglutarate decarboxylase (EC 4.1.1.71), encoded by WP_074882967.1.
- Citrate ⇌ Cis-Aconitate + H2O in the cytosol. Aconitase (half-reaction A, Citrate hydro-lyase) (EC 4.2.1.3), encoded by WP_074887826.1.
- ATP + Coenzyme A + Succinate ⇌ ADP + Phosphate + Succinyl-CoA in the cytosol. Succinyl-CoA synthetase (ADP-forming) (EC 6.2.1.5), no gene assigned.